Path2Models BMID000000140243: Cysteine and methionine metabolism
Organism: Legionella longbeachae serogroup 1 (strain NSW150)
25 reactions and 24 genes.
The model assigns no subsystems; reactions are grouped by the KEGG pathway of their KEGG reaction, so a group may be only a fragment of its pathway. Arrows are two-way because the pipeline did not curate directions.

1. L-serine hydro-lyase (adding homocysteine; L-cystathionine-forming), EC 4.2.1.22
   H2O + L-cystathionine dizwitterion <=> homocysteine zwitterion + L-serine  (intracellular)
   Genes: LLO_RS00420 [LLO_0076] or MetaCyc_GJAR_83_MONOMER
   KEGG R01290

2. L-cystathionine L-homocysteine-lyase (deaminating; pyruvate-forming), EC 4.4.1.8
   H2O + L-cystathionine dizwitterion <=> homocysteine zwitterion + NH4(+) + pyruvate  (intracellular)
   Genes: LLO_RS04330 [LLO_0841] or MetaCyc_GJAR_897_MONOMER
   KEGG R01286

3. S-Adenosyl-L-homocysteine hydrolase, EC 3.3.1.1
   S-adenosyl-L-homocysteine + H2O <=> homocysteine zwitterion + adenosine  (intracellular)
   Genes: LLO_RS05565 [LLO_1088] or ahcY [LLO_2501] or MetaCyc_GJAR_1162_MONOMER or MetaCyc_GJAR_2686_MONOMER
   KEGG R00192

4. 5-Methyltetrahydropteroyltri-L-glutamate:L-homocysteine S-methyltransferase, EC 2.1.1.14
   homocysteine zwitterion + 5-methyltetrahydropteroyltri-L-glutamate(4-) <=> tetrahydropteroyltri-L-glutamate(4-) + L-methionine zwitterion  (intracellular)
   KEGG R04405

5. ATP:L-methionine S-adenosyltransferase, EC 2.5.1.6
   H2O + ATP + L-methionine zwitterion <=> diphosphate(3-) + S-adenosyl-L-methionine + phosphate  (intracellular)
   Genes: metK [LLO_2502] or MetaCyc_GJAR_2687_MONOMER
   KEGG R00177

6. N-Formyl-L-methionine amidohydrolase, EC 3.5.1.31
   H2O + N-formyl-L-methioninate <=> formate + L-methionine zwitterion  (intracellular)
   Genes: MetaCyc_GJAR_671_MONOMER or MetaCyc_GJAR_804_MONOMER
   KEGG R00653

7. 5-Methyltetrahydrofolate:L-homocysteine S-methyltransferase, EC 2.1.1.13, 2.1.1.14
   L-methionine zwitterion + (6S)-5,6,7,8-tetrahydrofolate <=> homocysteine zwitterion + 5-methyltetrahydrofolate(2-)  (intracellular)
   KEGG R00946

8. L-Cystine L-Cysteine-lyase (deaminating), EC 4.4.1.1, 4.4.1.8
   H2O + L-cystine zwitterion <=> NH4(+) + pyruvate + 3-disulfanyl-L-alanine zwitterion  (intracellular)
   Genes: LLO_RS04330 [LLO_0841]
   KEGG R02408

9. D-cysteine sulfide-lyase (deaminating; pyruvate-forming), EC 4.4.1.15
   H2O + D-cysteine zwitterion <=> H(+) + NH4(+) + pyruvate + hydrogen sulfide  (intracellular)
   Genes: LLO_RS07440 [LLO_1453]
   KEGG R01874

10. O3-acetyl-L-serine:hydrogen-sulfide 2-amino-2-carboxyethyltransferase, EC 2.5.1.47, 2.5.1.49, 2.5.1.65, 4.2.99.8
   acetate + L-cysteine zwitterion <=> O-acetyl-L-serine zwitterion + hydrogen sulfide  (intracellular)
   Genes: LLO_RS12065 [LLO_2375] or MetaCyc_GJAR_2554_MONOMER
   KEGG R00897

11. O3-Acetyl-L-serine acetate-lyase (adding hydrogen sulfide), EC 2.5.1.47, 2.5.1.48
   H(+) + S-sulfo-L-cysteine + acetate <=> trioxidosulfanidosulfate(1-) + O-acetyl-L-serine zwitterion  (intracellular)
   Genes: MetaCyc_GJAR_2554_MONOMER
   KEGG R03132

12. acetyl-CoA:L-serine O-acetyltransferase, EC 2.3.1.30
   CoA + O-acetyl-L-serine zwitterion <=> acetyl-CoA(4-) + L-serine  (intracellular)
   KEGG R00586

13. Acetyl-CoA:L-homoserine O-acetyltransferase, EC 2.3.1.31
   CoA + O-acetyl-L-homoserine zwitterion <=> acetyl-CoA(4-) + L-homoserine zwitterion  (intracellular)
   Genes: LLO_RS16075 [LLO_3181]
   KEGG R01776

14. L-homoserine:NADP+ oxidoreductase, EC 1.1.1.3
   H(+) + L-aspartate 4-semialdehyde + NADPH <=> L-homoserine zwitterion + NADP(+)  (intracellular)
   Genes: MetaCyc_GJAR_1178_MONOMER
   KEGG R01775

15. L-Aspartate-4-semialdehyde:NADP+ oxidoreductase (phosphorylating), EC 1.2.1.11
   H(+) + 4-phosphonato-L-aspartic acid(2-) + NADPH <=> L-aspartate 4-semialdehyde + NADP(+) + phosphate  (intracellular)
   Genes: LLO_RS03015 [LLO_0582] or MetaCyc_GJAR_616_MONOMER
   KEGG R02291

16. L-Serine hydro-lyase, EC 4.3.1.17
   2-aminoacrylic acid + H2O <=> L-serine  (intracellular)
   Genes: LLO_RS10520 [LLO_2065]
   KEGG R00590

17. L-Cysteine hydrogen-sulfide-lyase (deaminating; pyruvate-forming), EC 4.1.99.1, 4.4.1.1, 4.4.1.8
   H2O + L-cysteine zwitterion <=> H(+) + NH4(+) + pyruvate + hydrogen sulfide  (intracellular)
   Genes: LLO_RS04330 [LLO_0841]
   KEGG R00782

18. L-cystathionine cysteine-lyase (deaminating; 2-oxobutanoate-forming), EC 4.4.1.1
   H2O + L-cystathionine dizwitterion <=> NH4(+) + 2-oxobutanoate + L-cysteine zwitterion  (intracellular)
   Genes: MetaCyc_GJAR_83_MONOMER
   KEGG R01001

19. O-Succinyl-L-homoserine succinate-lyase (deaminating; 2-oxobutanoate-forming), EC 2.5.1.48, 4.2.99.9
   H(+) + H2O + O-succinyl-L-homoserinate(1-) <=> 2 H(+) + NH4(+) + 2-oxobutanoate + succinate(2-)  (intracellular)
   Genes: MetaCyc_GJAR_897_MONOMER
   KEGG R00999

20. O-Succinyl-L-homoserine succinate-lyase (adding cysteine), EC 2.5.1.48, 4.2.99.9
   H(+) + succinate(2-) + L-cystathionine dizwitterion <=> L-cysteine zwitterion + O-succinyl-L-homoserinate(1-)  (intracellular)
   Genes: MetaCyc_GJAR_897_MONOMER
   KEGG R03260

21. L-cysteine:2-oxoglutarate aminotransferase, EC 2.6.1.1
   2-oxoglutarate + L-cysteine zwitterion <=> 3-mercaptopyruvate + glutamate(1-)  (intracellular)
   Genes: LLO_RS16910 [LLO_3348]
   KEGG R00896

22. L-Cysteine:2-oxoglutarate aminotransferase, EC 2.6.1.1, 2.6.1.3
   2-oxoglutarate + L-cysteine zwitterion <=> 3-mercaptopyruvate + L-glutamate  (intracellular)
   Genes: LLO_RS16910 [LLO_3348]
   KEGG R00895

23. L-cysteate:2-oxoglutarate aminotransferase, EC 2.6.1.1
   2-oxoglutarate + L-cysteate(1-) <=> 3-sulfonatopyruvate(2-) + L-glutamate  (intracellular)
   Genes: LLO_RS16910 [LLO_3348] or MetaCyc_GJAR_1421_MONOMER or MetaCyc_GJAR_3594_MONOMER
   KEGG R02433

24. 3-sulfino-L-alanine:2-oxoglutarate aminotransferase, EC 2.6.1.-, 2.6.1.1
   2-oxoglutarate + 3-sulfino-L-alanine <=> 3-sulfinyl-pyruvate + L-glutamate  (intracellular)
   Genes: LLO_RS16910 [LLO_3348]
   KEGG R02619

25. ATP:L-aspartate 4-phosphotransferase, EC 2.7.2.4
   ATP + L-aspartate(1-) <=> 4-phosphonato-L-aspartic acid(2-) + ADP  (intracellular)
   Genes: LLO_RS05635 [LLO_1101] or MetaCyc_GJAR_1178_MONOMER
   KEGG R00480

Genes: LLO_RS00420, MetaCyc_GJAR_83_MONOMER, LLO_RS05635, MetaCyc_GJAR_1178_MONOMER, LLO_RS03015, MetaCyc_GJAR_616_MONOMER, LLO_RS04330, MetaCyc_GJAR_897_MONOMER, metK, MetaCyc_GJAR_2687_MONOMER, LLO_RS05565, ahcY, MetaCyc_GJAR_1162_MONOMER, MetaCyc_GJAR_2686_MONOMER, LLO_RS12065, MetaCyc_GJAR_2554_MONOMER, LLO_RS10520, LLO_RS16910, MetaCyc_GJAR_1421_MONOMER, MetaCyc_GJAR_3594_MONOMER, LLO_RS07440, LLO_RS16075, MetaCyc_GJAR_671_MONOMER, MetaCyc_GJAR_804_MONOMER